HalomonasModelFBC (EnuhBlaise/Halomonas-elongata-Genome-Scale-Model): Valine, leucine and isoleucine degradation
Organism: Halomonas
7 reactions and 5 genes.
The model file names no subsystems; reactions are grouped by the subsystem or pathway that their identifiers have in BiGG, VMH, KEGG or MetaCyc, so a group may be only a fragment of its pathway.

- H2O + 2-Methylprop-2-enoyl-CoA -> (S)-3-Hydroxyisobutyryl-CoA in the cytosol. 3-hydroxyacyl-CoA dehydratase (3-hydroxyisobutyryl-CoA) (mitochondria) (EC 4.2.1.17), no gene assigned.
- H2O + Trans-2-Methylbut-2-enoyl-CoA <-> (S)-3-Hydroxy-2-methylbutyryl-CoA in the cytosol. 2 Methylprop 2 enoyl CoA  2 Methylbut 2 enoyl CoA (EC 4.2.1.17), encoded by fig_2745_489_peg_1058.
- NAD+ + (S)-3-Hydroxy-2-methylbutyryl-CoA <-> H+ + NADH + 2-Methyl-3-acetoacetyl-CoA in the cytosol. 3 hydroxyacyl CoA dehydrogenase  2 Methylacetoacetyl CoA (EC 1.1.1.35), no gene assigned.
- CoA + 2-Methyl-3-acetoacetyl-CoA -> Acetyl-CoA + Propanoyl-CoA in the cytosol. 2-Methylacetyl-CoA thiolase (EC 2.3.1.9), encoded by fig_2745_489_peg_985.
- 4-Methyl-2-oxopentanoate + CoA + NAD+ -> CO2 + NADH + Isovaleryl-CoA in the cytosol. 2-oxoisovalerate dehydrogenase (acylating; 4-methyl-2-oxopentaoate) (EC 1.2.1.25), encoded by fig_2745_489_peg_1669 or fig_2745_489_peg_3322 or (fig_2745_489_peg_1358 and fig_2745_489_peg_1669).
- 3-Methyl-2-oxobutanoate + CoA + NAD+ -> CO2 + NADH + Isobutyryl-CoA in the cytosol. 2-oxoisovalerate dehydrogenase (acylating; 3-methyl-2-oxobutanoate) (EC 1.2.1.25), encoded by fig_2745_489_peg_1669 or fig_2745_489_peg_3322 or (fig_2745_489_peg_1358 and fig_2745_489_peg_1669).
- (S)-3-Methyl-2-oxopentanoate + CoA + NAD+ -> CO2 + NADH + 2-Methylbutanoyl-CoA in the cytosol. 2-oxoisovalerate dehydrogenase (acylating; 3-methyl-2-oxopentanoate) (EC 1.2.1.25), encoded by fig_2745_489_peg_1669 or fig_2745_489_peg_3322 or (fig_2745_489_peg_1358 and fig_2745_489_peg_1669).